Pathway: Metabolic pathways - Shewanella algae (part 1 of 4)
KEGG pathway salg01100
Organism: Shewanella algae (Prokaryotes > Bacteria > other Gammaproteobacteria > Shewanella)
Genes are placed on KEGG's reference pathway by orthology. The organism may not use every step.
Only part of this genome's gene assignments is listed here.
Class: Pathway map

Fatty acid biosynthesis, elongation (module M00083, complete in this genome)
(1) Acetyl-[acyl-carrier protein] + Malonyl-[acyl-carrier protein] <=> Acetoacetyl-[acp]. Acetyl-[acyl-carrier protein] + Malonyl-[acyl-carrier protein] <=> Acetoacetyl-[acp] + CO2 + Acyl-carrier protein (R04355, EC 2.3.1.179, 2.3.1.41). Catalysed by 3-oxoacyl-[acyl-carrier-protein] synthase I: BS332_05700, BS332_16065; 3-oxoacyl-[acyl-carrier-protein] synthase II: BS332_05715, BS332_16910.
(2) Acetoacetyl-[acp] <=> (3R)-3-Hydroxybutanoyl-[acyl-carrier protein]. (3R)-3-Hydroxybutanoyl-[acyl-carrier protein] + NADP+ <=> Acetoacetyl-[acp] + NADPH + H+ (R04533, EC 1.1.1.100). Catalysed by 3-oxoacyl-[acyl-carrier protein] reductase: BS332_05710, BS332_14235, fabG (BS332_15120), fabG (BS332_16900).
(3) (3R)-3-Hydroxybutanoyl-[acyl-carrier protein] <=> But-2-enoyl-[acyl-carrier protein]. (3R)-3-Hydroxybutanoyl-[acyl-carrier protein] <=> But-2-enoyl-[acyl-carrier protein] + H2O (R04428, EC 4.2.1.59). Catalysed by 3-hydroxyacyl-[acyl-carrier protein] dehydratase / trans-2-decenoyl-[acyl-carrier protein] isomerase: BS332_17155; 3-hydroxyacyl-[acyl-carrier-protein] dehydratase: BS332_00560.
(4) But-2-enoyl-[acyl-carrier protein] <=> Butyryl-[acp]. Butyryl-[acp] + NAD+ <=> But-2-enoyl-[acyl-carrier protein] + NADH + H+ (R04429, EC 1.3.1.9). Catalysed by enoyl-[acyl-carrier protein] reductase / trans-2-enoyl-CoA reductase (NAD+): BS332_20660.
(5) Butyryl-[acp] + Malonyl-[acyl-carrier protein] <=> 3-Oxohexanoyl-[acp]. Butyryl-[acp] + Malonyl-[acyl-carrier protein] <=> 3-Oxohexanoyl-[acp] + CO2 + Acyl-carrier protein (R04952, EC 2.3.1.179, 2.3.1.41). Catalysed by 3-oxoacyl-[acyl-carrier-protein] synthase I: BS332_05700, BS332_16065; 3-oxoacyl-[acyl-carrier-protein] synthase II: BS332_05715, BS332_16910.
(6) 3-Oxohexanoyl-[acp] <=> (3R)-3-Hydroxyhexanoyl-[acyl-carrier protein]. (3R)-3-Hydroxyhexanoyl-[acyl-carrier protein] + NADP+ <=> 3-Oxohexanoyl-[acp] + NADPH + H+ (R04953, EC 1.1.1.100). Catalysed by 3-oxoacyl-[acyl-carrier protein] reductase: BS332_05710, BS332_14235, fabG.
(7) (3R)-3-Hydroxyhexanoyl-[acyl-carrier protein] <=> trans-Hex-2-enoyl-[acp]. (3R)-3-Hydroxyhexanoyl-[acyl-carrier protein] <=> trans-Hex-2-enoyl-[acp] + H2O (R04954, EC 4.2.1.59). Catalysed by 3-hydroxyacyl-[acyl-carrier protein] dehydratase / trans-2-decenoyl-[acyl-carrier protein] isomerase: BS332_17155; 3-hydroxyacyl-[acyl-carrier-protein] dehydratase: BS332_00560.
(8) trans-Hex-2-enoyl-[acp] <=> Hexanoyl-[acp]. Hexanoyl-[acp] + NAD+ <=> trans-Hex-2-enoyl-[acp] + NADH + H+ (R04955, EC 1.3.1.9). Catalysed by enoyl-[acyl-carrier protein] reductase / trans-2-enoyl-CoA reductase (NAD+): BS332_20660.
(9) Hexanoyl-[acp] + Malonyl-[acyl-carrier protein] <=> 3-Oxooctanoyl-[acp]. Hexanoyl-[acp] + Malonyl-[acyl-carrier protein] <=> 3-Oxooctanoyl-[acp] + CO2 + Acyl-carrier protein (R04957, EC 2.3.1.179, 2.3.1.41). Catalysed by 3-oxoacyl-[acyl-carrier-protein] synthase I: BS332_05700, BS332_16065; 3-oxoacyl-[acyl-carrier-protein] synthase II: BS332_05715, BS332_16910.
(10) 3-Oxooctanoyl-[acp] <=> (3R)-3-Hydroxyoctanoyl-[acyl-carrier protein]. (3R)-3-Hydroxyoctanoyl-[acyl-carrier protein] + NADP+ <=> 3-Oxooctanoyl-[acp] + NADPH + H+ (R04536, EC 1.1.1.100). Catalysed by 3-oxoacyl-[acyl-carrier protein] reductase: BS332_05710, BS332_14235, fabG.
(11) (3R)-3-Hydroxyoctanoyl-[acyl-carrier protein] <=> trans-Oct-2-enoyl-[acp]. (3R)-3-Hydroxyoctanoyl-[acyl-carrier protein] <=> trans-Oct-2-enoyl-[acp] + H2O (R04537, EC 4.2.1.59). Catalysed by 3-hydroxyacyl-[acyl-carrier protein] dehydratase / trans-2-decenoyl-[acyl-carrier protein] isomerase: BS332_17155; 3-hydroxyacyl-[acyl-carrier-protein] dehydratase: BS332_00560.
(12) trans-Oct-2-enoyl-[acp] <=> Octanoyl-[acp]. Octanoyl-[acp] + NAD+ <=> trans-Oct-2-enoyl-[acp] + NADH + H+ (R04958, EC 1.3.1.9). Catalysed by enoyl-[acyl-carrier protein] reductase / trans-2-enoyl-CoA reductase (NAD+): BS332_20660.
(13) Octanoyl-[acp] + Malonyl-[acyl-carrier protein] <=> 3-Oxodecanoyl-[acp]. Octanoyl-[acp] + Malonyl-[acyl-carrier protein] <=> 3-Oxodecanoyl-[acp] + CO2 + Acyl-carrier protein (R04960, EC 2.3.1.179, 2.3.1.41). Catalysed by 3-oxoacyl-[acyl-carrier-protein] synthase I: BS332_05700, BS332_16065; 3-oxoacyl-[acyl-carrier-protein] synthase II: BS332_05715, BS332_16910.
(14) 3-Oxodecanoyl-[acp] <=> (3R)-3-Hydroxydecanoyl-[acyl-carrier protein]. (3R)-3-Hydroxydecanoyl-[acyl-carrier protein] + NADP+ <=> 3-Oxodecanoyl-[acp] + NADPH (R04534, EC 1.1.1.100). Catalysed by 3-oxoacyl-[acyl-carrier protein] reductase: BS332_05710, BS332_14235, fabG.
(15) (3R)-3-Hydroxydecanoyl-[acyl-carrier protein] <=> trans-Dec-2-enoyl-[acp]. (3R)-3-Hydroxydecanoyl-[acyl-carrier protein] <=> trans-Dec-2-enoyl-[acp] + H2O (R04535, EC 4.2.1.59). Catalysed by 3-hydroxyacyl-[acyl-carrier protein] dehydratase / trans-2-decenoyl-[acyl-carrier protein] isomerase: BS332_17155; 3-hydroxyacyl-[acyl-carrier-protein] dehydratase: BS332_00560.
(16) trans-Dec-2-enoyl-[acp] <=> Decanoyl-[acp]. Decanoyl-[acp] + NAD+ <=> trans-Dec-2-enoyl-[acp] + NADH + H+ (R04961, EC 1.3.1.9). Catalysed by enoyl-[acyl-carrier protein] reductase / trans-2-enoyl-CoA reductase (NAD+): BS332_20660.
(17) Decanoyl-[acp] + Malonyl-[acyl-carrier protein] <=> 3-Oxododecanoyl-[acp]. Decanoyl-[acp] + Malonyl-[acyl-carrier protein] <=> 3-Oxododecanoyl-[acp] + CO2 + Acyl-carrier protein (R04963, EC 2.3.1.179, 2.3.1.41). Catalysed by 3-oxoacyl-[acyl-carrier-protein] synthase I: BS332_05700, BS332_16065; 3-oxoacyl-[acyl-carrier-protein] synthase II: BS332_05715, BS332_16910.
(18) 3-Oxododecanoyl-[acp] <=> (3R)-3-Hydroxydodecanoyl-[acyl-carrier protein]. (3R)-3-Hydroxydodecanoyl-[acyl-carrier protein] + NADP+ <=> 3-Oxododecanoyl-[acp] + NADPH + H+ (R04964, EC 1.1.1.100). Catalysed by 3-oxoacyl-[acyl-carrier protein] reductase: BS332_05710, BS332_14235, fabG.
(19) (3R)-3-Hydroxydodecanoyl-[acyl-carrier protein] <=> trans-Dodec-2-enoyl-[acp]. (3R)-3-Hydroxydodecanoyl-[acyl-carrier protein] <=> trans-Dodec-2-enoyl-[acp] + H2O (R04965, EC 4.2.1.59). Catalysed by 3-hydroxyacyl-[acyl-carrier protein] dehydratase / trans-2-decenoyl-[acyl-carrier protein] isomerase: BS332_17155; 3-hydroxyacyl-[acyl-carrier-protein] dehydratase: BS332_00560.
(20) trans-Dodec-2-enoyl-[acp] <=> Dodecanoyl-[acyl-carrier protein]. Dodecanoyl-[acyl-carrier protein] + NAD+ <=> trans-Dodec-2-enoyl-[acp] + NADH + H+ (R04724, EC 1.3.1.9). Catalysed by enoyl-[acyl-carrier protein] reductase / trans-2-enoyl-CoA reductase (NAD+): BS332_20660.
(21) Dodecanoyl-[acyl-carrier protein] + Malonyl-[acyl-carrier protein] <=> 3-Oxotetradecanoyl-[acp]. Dodecanoyl-[acyl-carrier protein] + Malonyl-[acyl-carrier protein] <=> 3-Oxotetradecanoyl-[acp] + CO2 + Acyl-carrier protein (R04726, EC 2.3.1.179, 2.3.1.41). Catalysed by 3-oxoacyl-[acyl-carrier-protein] synthase I: BS332_05700, BS332_16065; 3-oxoacyl-[acyl-carrier-protein] synthase II: BS332_05715, BS332_16910.
(22) 3-Oxotetradecanoyl-[acp] <=> (3R)-3-Hydroxytetradecanoyl-[acyl-carrier protein]. (3R)-3-Hydroxytetradecanoyl-[acyl-carrier protein] + NADP+ <=> 3-Oxotetradecanoyl-[acp] + NADPH + H+ (R04566, EC 1.1.1.100). Catalysed by 3-oxoacyl-[acyl-carrier protein] reductase: BS332_05710, BS332_14235, fabG.
(23) (3R)-3-Hydroxytetradecanoyl-[acyl-carrier protein] <=> trans-Tetradec-2-enoyl-[acp]. (3R)-3-Hydroxytetradecanoyl-[acyl-carrier protein] <=> trans-Tetradec-2-enoyl-[acp] + H2O (R04568, EC 4.2.1.59). Catalysed by 3-hydroxyacyl-[acyl-carrier protein] dehydratase / trans-2-decenoyl-[acyl-carrier protein] isomerase: BS332_17155; 3-hydroxyacyl-[acyl-carrier-protein] dehydratase: BS332_00560.
(24) trans-Tetradec-2-enoyl-[acp] <=> Tetradecanoyl-[acp]. Tetradecanoyl-[acp] + NAD+ <=> trans-Tetradec-2-enoyl-[acp] + NADH + H+ (R04966, EC 1.3.1.9). Catalysed by enoyl-[acyl-carrier protein] reductase / trans-2-enoyl-CoA reductase (NAD+): BS332_20660.
(25) Tetradecanoyl-[acp] + Malonyl-[acyl-carrier protein] <=> 3-Oxohexadecanoyl-[acp]. Tetradecanoyl-[acp] + Malonyl-[acyl-carrier protein] <=> 3-Oxohexadecanoyl-[acp] + CO2 + Acyl-carrier protein (R04968, EC 2.3.1.179, 2.3.1.41). Catalysed by 3-oxoacyl-[acyl-carrier-protein] synthase I: BS332_05700, BS332_16065; 3-oxoacyl-[acyl-carrier-protein] synthase II: BS332_05715, BS332_16910.
(26) 3-Oxohexadecanoyl-[acp] <=> (3R)-3-Hydroxypalmitoyl-[acyl-carrier protein]. (3R)-3-Hydroxypalmitoyl-[acyl-carrier protein] + NADP+ <=> 3-Oxohexadecanoyl-[acp] + NADPH + H+ (R04543, EC 1.1.1.100). Catalysed by 3-oxoacyl-[acyl-carrier protein] reductase: BS332_05710, BS332_14235, fabG.
(27) (3R)-3-Hydroxypalmitoyl-[acyl-carrier protein] <=> trans-Hexadec-2-enoyl-[acp]. (3R)-3-Hydroxypalmitoyl-[acyl-carrier protein] <=> trans-Hexadec-2-enoyl-[acp] + H2O (R04544, EC 4.2.1.59). Catalysed by 3-hydroxyacyl-[acyl-carrier protein] dehydratase / trans-2-decenoyl-[acyl-carrier protein] isomerase: BS332_17155; 3-hydroxyacyl-[acyl-carrier-protein] dehydratase: BS332_00560.
(28) trans-Hexadec-2-enoyl-[acp] <=> Hexadecanoyl-[acp]. Hexadecanoyl-[acp] + NAD+ <=> trans-Hexadec-2-enoyl-[acp] + NADH + H+ (R04969, EC 1.3.1.9). Catalysed by enoyl-[acyl-carrier protein] reductase / trans-2-enoyl-CoA reductase (NAD+): BS332_20660.

beta-Oxidation (module M00087, complete in this genome)
(1) Palmitoyl-CoA <=> trans-Hexadec-2-enoyl-CoA. Palmitoyl-CoA + FAD <=> trans-Hexadec-2-enoyl-CoA + FADH2 (R01279, EC 1.3.99.-). Catalysed by acyl-CoA dehydrogenase: BS332_18945.
(2) trans-Hexadec-2-enoyl-CoA <=> (S)-3-Hydroxyhexadecanoyl-CoA. (S)-3-Hydroxyhexadecanoyl-CoA <=> trans-Hexadec-2-enoyl-CoA + H2O (R04738, EC 4.2.1.17). Catalysed by 3-hydroxyacyl-CoA dehydrogenase / enoyl-CoA hydratase / 3-hydroxybutyryl-CoA epimerase / enoyl-CoA isomerase: BS332_07200.
(3) (S)-3-Hydroxyhexadecanoyl-CoA <=> 3-Oxopalmitoyl-CoA. (S)-3-Hydroxyhexadecanoyl-CoA + NAD+ <=> 3-Oxopalmitoyl-CoA + NADH + H+ (R04737, EC 1.1.1.35). Catalysed by 3-hydroxyacyl-CoA dehydrogenase / enoyl-CoA hydratase / 3-hydroxybutyryl-CoA epimerase / enoyl-CoA isomerase: BS332_07200.
(4) 3-Oxopalmitoyl-CoA <=> Tetradecanoyl-CoA + Acetyl-CoA. Tetradecanoyl-CoA + Acetyl-CoA <=> CoA + 3-Oxopalmitoyl-CoA (R03991, EC 2.3.1.16). Catalysed by acetyl-CoA acyltransferase: fadA (BS332_07205), BS332_20290.
(5) Tetradecanoyl-CoA <=> trans-Tetradec-2-enoyl-CoA. Tetradecanoyl-CoA + FAD <=> trans-Tetradec-2-enoyl-CoA + FADH2 (R03990, EC 1.3.99.-). Catalysed by acyl-CoA dehydrogenase: BS332_18945.
(6) trans-Tetradec-2-enoyl-CoA <=> (S)-3-Hydroxytetradecanoyl-CoA. (S)-3-Hydroxytetradecanoyl-CoA <=> trans-Tetradec-2-enoyl-CoA + H2O (R04740, EC 4.2.1.17). Catalysed by 3-hydroxyacyl-CoA dehydrogenase / enoyl-CoA hydratase / 3-hydroxybutyryl-CoA epimerase / enoyl-CoA isomerase: BS332_07200.
(7) (S)-3-Hydroxytetradecanoyl-CoA <=> 3-Oxotetradecanoyl-CoA. (S)-3-Hydroxytetradecanoyl-CoA + NAD+ <=> 3-Oxotetradecanoyl-CoA + NADH (R04739, EC 1.1.1.35). Catalysed by 3-hydroxyacyl-CoA dehydrogenase / enoyl-CoA hydratase / 3-hydroxybutyryl-CoA epimerase / enoyl-CoA isomerase: BS332_07200.
(8) 3-Oxotetradecanoyl-CoA <=> Lauroyl-CoA + Acetyl-CoA. Lauroyl-CoA + Acetyl-CoA <=> CoA + 3-Oxotetradecanoyl-CoA (R03858, EC 2.3.1.16). Catalysed by acetyl-CoA acyltransferase: fadA, BS332_20290.
(9) Lauroyl-CoA <=> 2-trans-Dodecenoyl-CoA. Lauroyl-CoA + FAD <=> 2-trans-Dodecenoyl-CoA + FADH2 (R03857, EC 1.3.99.-). Catalysed by acyl-CoA dehydrogenase: BS332_18945.
(10) 2-trans-Dodecenoyl-CoA <=> (S)-3-Hydroxydodecanoyl-CoA. (S)-3-Hydroxydodecanoyl-CoA <=> 2-trans-Dodecenoyl-CoA + H2O (R04170, EC 4.2.1.17). Catalysed by 3-hydroxyacyl-CoA dehydrogenase / enoyl-CoA hydratase / 3-hydroxybutyryl-CoA epimerase / enoyl-CoA isomerase: BS332_07200.
(11) (S)-3-Hydroxydodecanoyl-CoA <=> 3-Oxododecanoyl-CoA. (S)-3-Hydroxydodecanoyl-CoA + NAD+ <=> 3-Oxododecanoyl-CoA + NADH + H+ (R04741, EC 1.1.1.35). Catalysed by 3-hydroxyacyl-CoA dehydrogenase / enoyl-CoA hydratase / 3-hydroxybutyryl-CoA epimerase / enoyl-CoA isomerase: BS332_07200.
(12) 3-Oxododecanoyl-CoA <=> Decanoyl-CoA + Acetyl-CoA. Decanoyl-CoA + Acetyl-CoA <=> CoA + 3-Oxododecanoyl-CoA (R04742, EC 2.3.1.16). Catalysed by acetyl-CoA acyltransferase: fadA, BS332_20290.
(13) Decanoyl-CoA <=> trans-Dec-2-enoyl-CoA. Decanoyl-CoA + FAD <=> trans-Dec-2-enoyl-CoA + FADH2 (R04754, EC 1.3.99.-). Catalysed by acyl-CoA dehydrogenase: BS332_18945.
(14) trans-Dec-2-enoyl-CoA <=> (S)-Hydroxydecanoyl-CoA. (S)-Hydroxydecanoyl-CoA <=> trans-Dec-2-enoyl-CoA + H2O (R04744, EC 4.2.1.17). Catalysed by 3-hydroxyacyl-CoA dehydrogenase / enoyl-CoA hydratase / 3-hydroxybutyryl-CoA epimerase / enoyl-CoA isomerase: BS332_07200.
(15) (S)-Hydroxydecanoyl-CoA <=> 3-Oxodecanoyl-CoA. Reaction R04743.
(16) 3-Oxodecanoyl-CoA <=> Octanoyl-CoA + Acetyl-CoA. Octanoyl-CoA + Acetyl-CoA <=> CoA + 3-Oxodecanoyl-CoA (R03778, EC 2.3.1.16). Catalysed by acetyl-CoA acyltransferase: fadA, BS332_20290.
(17) Octanoyl-CoA <=> trans-Oct-2-enoyl-CoA. Octanoyl-CoA + FAD <=> trans-Oct-2-enoyl-CoA + FADH2 (R03777, EC 1.3.99.-). Catalysed by acyl-CoA dehydrogenase: BS332_18945.
(18) trans-Oct-2-enoyl-CoA <=> (S)-3-Hydroxyoctanoyl-CoA. (S)-3-Hydroxyoctanoyl-CoA <=> trans-Oct-2-enoyl-CoA + H2O (R04746, EC 4.2.1.17). Catalysed by 3-hydroxyacyl-CoA dehydrogenase / enoyl-CoA hydratase / 3-hydroxybutyryl-CoA epimerase / enoyl-CoA isomerase: BS332_07200.
(19) (S)-3-Hydroxyoctanoyl-CoA <=> 3-Oxooctanoyl-CoA. (S)-3-Hydroxyoctanoyl-CoA + NAD+ <=> 3-Oxooctanoyl-CoA + NADH + H+ (R04745, EC 1.1.1.35). Catalysed by 3-hydroxyacyl-CoA dehydrogenase / enoyl-CoA hydratase / 3-hydroxybutyryl-CoA epimerase / enoyl-CoA isomerase: BS332_07200.
(20) 3-Oxooctanoyl-CoA <=> Hexanoyl-CoA + Acetyl-CoA. Hexanoyl-CoA + Acetyl-CoA <=> CoA + 3-Oxooctanoyl-CoA (R04747, EC 2.3.1.16). Catalysed by acetyl-CoA acyltransferase: fadA, BS332_20290.
(21) Hexanoyl-CoA <=> trans-Hex-2-enoyl-CoA. Hexanoyl-CoA + FAD <=> trans-Hex-2-enoyl-CoA + FADH2 (R04751, EC 1.3.99.-). Catalysed by acyl-CoA dehydrogenase: BS332_18945.
(22) trans-Hex-2-enoyl-CoA <=> (S)-Hydroxyhexanoyl-CoA. (S)-Hydroxyhexanoyl-CoA <=> trans-Hex-2-enoyl-CoA + H2O (R04749, EC 4.2.1.17). Catalysed by 3-hydroxyacyl-CoA dehydrogenase / enoyl-CoA hydratase / 3-hydroxybutyryl-CoA epimerase / enoyl-CoA isomerase: BS332_07200.
(23) (S)-Hydroxyhexanoyl-CoA <=> 3-Oxohexanoyl-CoA. (S)-Hydroxyhexanoyl-CoA + NAD+ <=> 3-Oxohexanoyl-CoA + NADH + H+ (R04748, EC 1.1.1.35). Catalysed by 3-hydroxyacyl-CoA dehydrogenase / enoyl-CoA hydratase / 3-hydroxybutyryl-CoA epimerase / enoyl-CoA isomerase: BS332_07200.
(24) 3-Oxohexanoyl-CoA <=> Butanoyl-CoA + Acetyl-CoA. Acetyl-CoA + Butanoyl-CoA <=> CoA + 3-Oxohexanoyl-CoA (R01177, EC 2.3.1.16, 2.3.1.9). Catalysed by acetyl-CoA C-acetyltransferase: BS332_15090; acetyl-CoA acyltransferase: fadA, BS332_20290.
(25) Butanoyl-CoA <=> Crotonoyl-CoA. Butanoyl-CoA + FAD <=> FADH2 + Crotonoyl-CoA (R01175, EC 1.3.99.-). Catalysed by acyl-CoA dehydrogenase: BS332_18945.
(26) Crotonoyl-CoA <=> (S)-3-Hydroxybutanoyl-CoA. (S)-3-Hydroxybutanoyl-CoA <=> Crotonoyl-CoA + H2O (R03026, EC 4.2.1.17). Catalysed by 3-hydroxyacyl-CoA dehydrogenase / enoyl-CoA hydratase / 3-hydroxybutyryl-CoA epimerase / enoyl-CoA isomerase: BS332_07200.
(27) (S)-3-Hydroxybutanoyl-CoA <=> Acetoacetyl-CoA. (S)-3-Hydroxybutanoyl-CoA + NAD+ <=> Acetoacetyl-CoA + NADH + H+ (R01975, EC 1.1.1.35). Catalysed by 3-hydroxyacyl-CoA dehydrogenase / enoyl-CoA hydratase / 3-hydroxybutyryl-CoA epimerase / enoyl-CoA isomerase: BS332_07200.
(28) Acetoacetyl-CoA <=> Acetyl-CoA. 2 Acetyl-CoA <=> CoA + Acetoacetyl-CoA (R00238, EC 2.3.1.16, 2.3.1.9). Catalysed by acetyl-CoA C-acetyltransferase: BS332_15090; acetyl-CoA acyltransferase: fadA, BS332_20290.

Citrate cycle (TCA cycle, Krebs cycle) (module M00009, complete in this genome)
(1) Acetyl-CoA + Oxaloacetate <=> Citrate. Citrate + CoA <=> Acetyl-CoA + H2O + Oxaloacetate (R00351, EC 2.3.3.1, 2.3.3.5). Catalysed by citrate synthase: BS332_20940; 2-methylcitrate synthase: BS332_09225.
(2) Citrate <=> Isocitrate. Citrate <=> cis-Aconitate + H2O (R01325, EC 4.2.1.3). Catalysed by aconitate hydratase 2 / 2-methylisocitrate dehydratase: BS332_09690; aconitate hydratase A / 2-methylisocitrate dehydratase: BS332_03015. Then: Isocitrate <=> cis-Aconitate + H2O (R01900, EC 4.2.1.3). Catalysed by aconitate hydratase 2 / 2-methylisocitrate dehydratase: BS332_09690; aconitate hydratase A / 2-methylisocitrate dehydratase: BS332_03015. Alternatively: Citrate <=> Isocitrate (R01324, EC 4.2.1.3). Catalysed by aconitate hydratase 2 / 2-methylisocitrate dehydratase: BS332_09690; aconitate hydratase A / 2-methylisocitrate dehydratase: BS332_03015.
(3) Isocitrate <=> 2-Oxoglutarate. Isocitrate + NADP+ <=> Oxalosuccinate + NADPH + H+ (R01899, EC 1.1.1.42). Catalysed by isocitrate dehydrogenase: BS332_19475. Then: Oxalosuccinate <=> 2-Oxoglutarate + CO2 (R00268, EC 1.1.1.42). Catalysed by isocitrate dehydrogenase: BS332_19475. Alternatively: Isocitrate + NADP+ <=> 2-Oxoglutarate + CO2 + NADPH + H+ (R00267, EC 1.1.1.42). Catalysed by isocitrate dehydrogenase: BS332_19475. Alternatively: Isocitrate + NAD+ <=> 2-Oxoglutarate + CO2 + NADH + H+ (R00709, EC 1.1.1.41). Catalysed by isocitrate dehydrogenase (NAD+): BS332_00380.
(4) 2-Oxoglutarate + Enzyme N6-(lipoyl)lysine => [Dihydrolipoyllysine-residue succinyltransferase] S-succinyldihydrolipoyllysine. 2-Oxoglutarate + Thiamin diphosphate <=> 3-Carboxy-1-hydroxypropyl-ThPP + CO2 (R00621, EC 1.2.4.2). Catalysed by 2-oxoglutarate dehydrogenase E1 component: BS332_20915. Then: 3-Carboxy-1-hydroxypropyl-ThPP + Enzyme N6-(lipoyl)lysine <=> [Dihydrolipoyllysine-residue succinyltransferase] S-succinyldihydrolipoyllysine + Thiamin diphosphate (R03316, EC 1.2.4.2). Catalysed by 2-oxoglutarate dehydrogenase E1 component: BS332_20915. Alternatively: 2-Oxoglutarate + Enzyme N6-(lipoyl)lysine <=> [Dihydrolipoyllysine-residue succinyltransferase] S-succinyldihydrolipoyllysine + CO2 (R01700, EC 1.2.4.2). Catalysed by 2-oxoglutarate dehydrogenase E1 component: BS332_20915.
(5) [Dihydrolipoyllysine-residue succinyltransferase] S-succinyldihydrolipoyllysine => Succinyl-CoA + Enzyme N6-(dihydrolipoyl)lysine. Succinyl-CoA + Enzyme N6-(dihydrolipoyl)lysine <=> CoA + [Dihydrolipoyllysine-residue succinyltransferase] S-succinyldihydrolipoyllysine (R02570, EC 2.3.1.61). Catalysed by 2-oxoglutarate dehydrogenase E2 component (dihydrolipoamide succinyltransferase): BS332_20910.
(6) Enzyme N6-(dihydrolipoyl)lysine <=> Enzyme N6-(lipoyl)lysine. Enzyme N6-(dihydrolipoyl)lysine + NAD+ <=> Enzyme N6-(lipoyl)lysine + NADH + H+ (R07618, EC 1.8.1.4). Catalysed by dihydrolipoyl dehydrogenase: BS332_09665.
(7) Succinyl-CoA <=> Succinate. ATP + Succinate + CoA <=> ADP + Orthophosphate + Succinyl-CoA (R00405, EC 6.2.1.5). Catalysed by succinyl-CoA synthetase alpha subunit: BS332_20900; succinyl-CoA synthetase beta subunit: BS332_20905.
(8) Succinate <=> Fumarate. Quinone + Succinate <=> Hydroquinone + Fumarate (R02164, EC 1.3.5.1). Catalysed by succinate dehydrogenase flavoprotein subunit: BS332_20925; succinate dehydrogenase iron-sulfur subunit: BS332_20920; succinate dehydrogenase cytochrome b subunit: BS332_20935; succinate dehydrogenase membrane anchor subunit: BS332_20930; succinate dehydrogenase iron-sulfur subunit: frdB (BS332_04920); succinate dehydrogenase subunit C: BS332_04930, BS332_04935.
(9) Fumarate <=> (S)-Malate. (S)-Malate <=> Fumarate + H2O (R01082, EC 4.2.1.2). Catalysed by fumarate hydratase, class I: BS332_18525; fumarate hydratase, class II: BS332_03780.
(10) (S)-Malate <=> Oxaloacetate. (S)-Malate + NAD+ <=> Oxaloacetate + NADH + H+ (R00342, EC 1.1.1.37). Catalysed by malate dehydrogenase: BS332_12465.

Methylcitrate cycle (module M00982, complete in this genome)
(1) Oxaloacetate + Propanoyl-CoA <=> 2-Methylcitrate. 2-Methylcitrate + CoA <=> Propanoyl-CoA + Oxaloacetate + H2O (R00931, EC 2.3.3.5). Catalysed by 2-methylcitrate synthase: BS332_09225.
(2) 2-Methylcitrate <=> 2-Methyl-trans-aconitate. 2-Methylcitrate <=> 2-Methyl-trans-aconitate + H2O (R11263, EC 4.2.1.117). Catalysed by 2-methylcitrate dehydratase (2-methyl-trans-aconitate forming): BS332_09220.
(3) 2-Methyl-trans-aconitate <=> (Z)-But-2-ene-1,2,3-tricarboxylate (R11264, EC 5.3.3.-). Catalysed by 2-methylaconitate isomerase: BS332_09215.
(4) (Z)-But-2-ene-1,2,3-tricarboxylate <=> (2S,3R)-3-Hydroxybutane-1,2,3-tricarboxylate. (2S,3R)-3-Hydroxybutane-1,2,3-tricarboxylate <=> (Z)-But-2-ene-1,2,3-tricarboxylate + H2O (R04425, EC 4.2.1.99). Catalysed by aconitate hydratase 2 / 2-methylisocitrate dehydratase: BS332_09690; aconitate hydratase A / 2-methylisocitrate dehydratase: BS332_03015.
(5) (2S,3R)-3-Hydroxybutane-1,2,3-tricarboxylate <=> Succinate. (2S,3R)-3-Hydroxybutane-1,2,3-tricarboxylate <=> Pyruvate + Succinate (R00409, EC 4.1.3.30). Catalysed by methylisocitrate lyase: BS332_09230.
(6) Succinate <=> Fumarate. Reaction R02164 (BS332_20925, BS332_20920, BS332_20935, BS332_20930, frdB, BS332_04930, BS332_04935), as in step 8 of module M00009.
(7) Fumarate <=> (S)-Malate. Reaction R01082 (BS332_18525, BS332_03780), as in step 9 of module M00009.
(8) (S)-Malate <=> Oxaloacetate. Reaction R00342 (BS332_12465), as in step 10 of module M00009.

Leucine degradation, leucine => acetoacetate + acetyl-CoA (module M00036, complete in this genome)
(1) L-Leucine <=> 4-Methyl-2-oxopentanoate. L-Leucine + 2-Oxoglutarate <=> 4-Methyl-2-oxopentanoate + L-Glutamate (R01090, EC 2.6.1.42). Catalysed by branched-chain amino acid aminotransferase: BS332_09205.
(2) 4-Methyl-2-oxopentanoate + Enzyme N6-(lipoyl)lysine => [Dihydrolipoyllysine-residue (2-methylpropanoyl)transferase] S-(3-methylbutanoyl)dihydrolipoyllysine. 4-Methyl-2-oxopentanoate + Thiamin diphosphate <=> 3-Methyl-1-hydroxybutyl-ThPP + CO2 (R07601, EC 1.2.4.4). Catalysed by 2-oxoisovalerate dehydrogenase E1 component subunit alpha: BS332_18150; 2-oxoisovalerate dehydrogenase E1 component subunit beta: BS332_18145. Then: 3-Methyl-1-hydroxybutyl-ThPP + Enzyme N6-(lipoyl)lysine <=> [Dihydrolipoyllysine-residue (2-methylpropanoyl)transferase] S-(3-methylbutanoyl)dihydrolipoyllysine + Thiamin diphosphate (R07602, EC 1.2.4.4). Catalysed by 2-oxoisovalerate dehydrogenase E1 component subunit alpha: BS332_18150; 2-oxoisovalerate dehydrogenase E1 component subunit beta: BS332_18145.
(3) [Dihydrolipoyllysine-residue (2-methylpropanoyl)transferase] S-(3-methylbutanoyl)dihydrolipoyllysine <=> 3-Methylbutanoyl-CoA + Enzyme N6-(dihydrolipoyl)lysine. 3-Methylbutanoyl-CoA + Enzyme N6-(dihydrolipoyl)lysine <=> CoA + [Dihydrolipoyllysine-residue (2-methylpropanoyl)transferase] S-(3-methylbutanoyl)dihydrolipoyllysine (R04097, EC 2.3.1.168). Catalysed by 2-oxoisovalerate dehydrogenase E2 component (dihydrolipoyl transacylase): BS332_18140.
(4) Enzyme N6-(dihydrolipoyl)lysine <=> Enzyme N6-(lipoyl)lysine. Reaction R07618 (BS332_09665), as in step 6 of module M00009.
(5) From the product of step 3: 3-Methylbutanoyl-CoA <=> 3-Methylcrotonyl-CoA. Reaction R04095.
(6) 3-Methylcrotonyl-CoA <=> 3-Methylglutaconyl-CoA. Reaction R04138.
(7) 3-Methylglutaconyl-CoA <=> (S)-3-Hydroxy-3-methylglutaryl-CoA. (S)-3-Hydroxy-3-methylglutaryl-CoA <=> 3-Methylglutaconyl-CoA + H2O (R02085, EC 4.2.1.18). Catalysed by methylglutaconyl-CoA hydratase: BS332_14095.
(8) (S)-3-Hydroxy-3-methylglutaryl-CoA <=> Acetoacetate. Reaction R01360.

Threonine biosynthesis, aspartate => homoserine => threonine (module M00018, complete in this genome)
(1) L-Aspartate <=> 4-Phospho-L-aspartate. ATP + L-Aspartate <=> ADP + 4-Phospho-L-aspartate (R00480, EC 2.7.2.4). Catalysed by aspartate kinase: BS332_00135, BS332_03300; bifunctional aspartokinase / homoserine dehydrogenase 1: BS332_01005.
(2) 4-Phospho-L-aspartate <=> L-Aspartate 4-semialdehyde. L-Aspartate 4-semialdehyde + Orthophosphate + NADP+ <=> 4-Phospho-L-aspartate + NADPH + H+ (R02291, EC 1.2.1.11). Catalysed by aspartate-semialdehyde dehydrogenase: BS332_16075.
(3) L-Aspartate 4-semialdehyde <=> L-Homoserine. L-Homoserine + NAD+ <=> L-Aspartate 4-semialdehyde + NADH + H+ (R01773, EC 1.1.1.3). Catalysed by bifunctional aspartokinase / homoserine dehydrogenase 1: BS332_01005. Alternatively: L-Homoserine + NADP+ <=> L-Aspartate 4-semialdehyde + NADPH + H+ (R01775, EC 1.1.1.3). Catalysed by bifunctional aspartokinase / homoserine dehydrogenase 1: BS332_01005.
(4) L-Homoserine <=> O-Phospho-L-homoserine. ATP + L-Homoserine <=> ADP + O-Phospho-L-homoserine (R01771, EC 2.7.1.39). Catalysed by homoserine kinase: BS332_01000.
(5) O-Phospho-L-homoserine <=> L-Threonine. O-Phospho-L-homoserine + H2O <=> L-Threonine + Orthophosphate (R01466, EC 4.2.3.1). Catalysed by threonine synthase: BS332_00995.

Gluconeogenesis, oxaloacetate => fructose-6P (module M00003, complete in this genome)
(1) Oxaloacetate <=> Phosphoenolpyruvate. ATP + Oxaloacetate <=> ADP + Phosphoenolpyruvate + CO2 (R00341, EC 4.1.1.49). Catalysed by phosphoenolpyruvate carboxykinase (ATP): BS332_06290.
(2) Phosphoenolpyruvate <=> 2-Phospho-D-glycerate. Reaction R00658.
(3) 2-Phospho-D-glycerate <=> 3-Phospho-D-glycerate (R01518, EC 5.4.2.12). Catalysed by 2,3-bisphosphoglycerate-independent phosphoglycerate mutase: BS332_07020.
(4) 3-Phospho-D-glycerate <=> 3-Phospho-D-glyceroyl phosphate. Reaction R01512.
(5) 3-Phospho-D-glyceroyl phosphate <=> D-Glyceraldehyde 3-phosphate. D-Glyceraldehyde 3-phosphate + Orthophosphate + NAD+ <=> 3-Phospho-D-glyceroyl phosphate + NADH + H+ (R01061, EC 1.2.1.12). Catalysed by glyceraldehyde 3-phosphate dehydrogenase (phosphorylating): BS332_18475.
(6) D-Glyceraldehyde 3-phosphate <=> Glycerone phosphate. Reaction R01015.
(7) Glycerone phosphate + D-Glyceraldehyde 3-phosphate <=> D-Fructose 1,6-bisphosphate. D-Fructose 1,6-bisphosphate <=> Glycerone phosphate + D-Glyceraldehyde 3-phosphate (R01068, EC 4.1.2.13). Catalysed by fructose-bisphosphate aldolase, class II: BS332_11990.
(8) D-Fructose 1,6-bisphosphate <=> D-Fructose 6-phosphate. D-Fructose 1,6-bisphosphate + H2O <=> D-Fructose 6-phosphate + Orthophosphate (R00762, EC 3.1.3.11). Catalysed by fructose-1,6-bisphosphatase I: BS332_03050.

Glycine cleavage system (module M00621, complete in this genome)
(1) Glycine + Lipoylprotein <=> [Protein]-S8-aminomethyldihydrolipoyllysine + CO2 (R03425, EC 1.4.4.2). Catalysed by glycine cleavage system P protein (glycine dehydrogenase): BS332_02720.
(2) [Protein]-S8-aminomethyldihydrolipoyllysine + Tetrahydrofolate <=> Dihydrolipoylprotein + 5,10-Methylenetetrahydrofolate + Ammonia (R04125, EC 2.1.2.10). Catalysed by glycine cleavage system T protein (aminomethyltransferase): gcvT (BS332_02730).
(3) Dihydrolipoylprotein <=> Lipoylprotein. Dihydrolipoylprotein + NAD+ <=> Lipoylprotein + NADH + H+ (R03815, EC 1.8.1.4). Catalysed by dihydrolipoyl dehydrogenase: BS332_09665.
(4) From the substrate of step 2: Glycine + Tetrahydrofolate <=> Ammonia + 5,10-Methylenetetrahydrofolate. Glycine + Tetrahydrofolate + NAD+ <=> 5,10-Methylenetetrahydrofolate + Ammonia + CO2 + NADH + H+ (R01221, EC 1.4.1.27). Catalysed by glycine cleavage system P protein (glycine dehydrogenase): BS332_02720; dihydrolipoyl dehydrogenase: BS332_09665; glycine cleavage system T protein (aminomethyltransferase): gcvT; glycine cleavage system H protein: BS332_02725.

Serine biosynthesis, glycerate-3P => serine (module M00020, complete in this genome)
(1) 3-Phospho-D-glycerate <=> 3-Phosphonooxypyruvate. 3-Phospho-D-glycerate + NAD+ <=> 3-Phosphonooxypyruvate + NADH + H+ (R01513, EC 1.1.1.95). Catalysed by D-3-phosphoglycerate dehydrogenase / 2-oxoglutarate reductase: BS332_02920.
(2) 3-Phosphonooxypyruvate <=> O-Phospho-L-serine. O-Phospho-L-serine + 2-Oxoglutarate <=> 3-Phosphonooxypyruvate + L-Glutamate (R04173, EC 2.6.1.52). Catalysed by phosphoserine aminotransferase: BS332_18300.
(3) O-Phospho-L-serine <=> L-Serine. O-Phospho-L-serine + H2O <=> L-Serine + Orthophosphate (R00582, EC 3.1.3.3). Catalysed by phosphoserine phosphatase: BS332_13125.

Tryptophan biosynthesis, chorismate => tryptophan (module M00023, complete in this genome)
(1) Chorismate <=> Anthranilate. Reaction R00985 or R00986.
(2) Anthranilate <=> N-(5-Phospho-D-ribosyl)anthranilate. Reaction R01073.
